One subsystem of Model Exported from COBRA Toolbox (emilpaulitz/PCM), a genome-scale metabolic model of an organism or community that the file does not name: 7 reactions and 1 gene.

1. UDP-glucose 4,6-hydro-lyase (UDP-4-dehydro-6-deoxy-D-glucose-forming)
   UDP-Glucose + 2 H+, proton → H2O, water + UDP-4-dehydro-6-deoxy-D-glucose  (chloroplast)
   Note: Evidence and GPR from Uniprot or BRENDA

2. UDP-glucose:NAD+ 6-oxidoreductase
   H2O, water + UDP-Glucose + 2 NAD+ → 2 NADH + UDP-glucuronate  (chloroplast)
   Note: Evidence and GPR from Uniprot or BRENDA

3. UTP:N-acetyl-alpha-D-glucosamine-1-phosphate uridylyltransferase
   Uridine triphosphate + H+, proton + N-Acetyl-alpha-D-glucosamine 1-phosphate → Diphosphate, Pyrophosphate + UDP-N-acetyl-alpha-D-glucosamine  (chloroplast)
   Note: Evidence and GPR from Uniprot or BRENDA

4. GDP-alpha-D-mannose 4,6-hydro-lyase (GDP-4-dehydro-alpha-D-rhamnose-forming);
   GDP-mannose → H2O, water + GDP-4-dehydro-6-deoxy-D-mannose  (chloroplast)
   Note: Evidence and GPR from Uniprot or BRENDA

5. GDP-L-fucose:NADP+ 4-oxidoreductase (3,5-epimerizing)
   NADPH + H+, proton + GDP-4-dehydro-6-deoxy-D-mannose → NADP+ + GDP-L-fucose  (chloroplast)
   Genes: ATBla_1_1G26600
   Note: Imported from aragem model, gpr from Uniprot

6. dTDP-4-dehydro-6-deoxy-alpha-D-glucose 3,5-epimerase;
   dTDP-4-oxo-6-deoxy-D-glucose → dTDP-4-dehydro-beta-L-rhamnose  (chloroplast)
   Note: Evidence and GPR from Uniprot or BRENDA

7. dTDP-beta-L-rhamnose:NADP+ 4-oxidoreductase;
   NADPH + H+, proton + dTDP-4-dehydro-beta-L-rhamnose → NADP+ + dTDP-L-rhamnose  (chloroplast)
   Note: Evidence and GPR from Uniprot or BRENDA

Subsystem: Biosynthesis of various nucleotide sugars